One subsystem of blankName (saracardoso/Metabolic_Models), a genome-scale metabolic model of Homo sapiens: 104 reactions and 138 genes.

- ADP + H2O -> AMP + H+ + Pi in the cytosol. MAR03998 (EC 3.6.1.5, 3.6.1.6), encoded by ENTPD2 or ENTPD1 or ENTPD3 or CANT1 or ENTPD5 or ENTPD8 or ENTPD4 or ENTPD6. PMID 11278936. Closed in the default model.
- ATP -> cAMP + PPi in the cytosol. MAR04000 (EC 4.6.1.1, 4.6.1.2), encoded by (GUCY1B1 and GUCY1A1) or GUCY2C or ADCY2 or GUCY2F or ADCY7 or ADCY4 or GUCY2D or ADCY3 or ADCY10 or GUCY1A2 or ADCY8 or NPR2 or ADCY9 or ADCY1 or NPR1 or ADCY5 or ADCY6. PMID 10966920, 15659711.
- cAMP + H2O -> AMP + H+ in the cytosol. MAR04014 (EC 3.1.4.17), encoded by PDE4A or PDE8A or PDE6C or PDE4C or PDE10A or PDE8B or PDE4D or PDE1A or PDE1B or PDE11A or PDE6A or PDE6B or IL18BP or PDE5A or PDE6H or PDE3B or PDE1C or PDE6D or PDE9A or PDE7B or PDE3A or PDE4B or PDE6G or PDE2A or PDE7A. PMID 10441464, 11368177, 14604994, 17324123, 3007144. Closed in the default model.
- 2 ADP -> AMP + ATP in the cytosol. MAR04002 (EC 2.7.4.3), encoded by AK2 or AK6 or AK1 or AK7 or AK3 or AK5 or AK9 or AK4 or AK8 or TAF9. PMID 16798851, 1969292, 211388, 6182143, 6244157. Closed in the default model.
- 2 ADP -> AMP + ATP in the mitochondria. MAR04004 (EC 2.7.4.3), encoded by AK2 or AK6 or AK1 or AK7 or AK3 or AK5 or AK9 or AK4 or AK8 or TAF9. PMID 16798851, 1969292, 211388, 6182143, 6244157. Closed in the default model.
- AMP + H2O -> adenosine + Pi in the cytosol. MAR04010 (EC 3.1.3.5), encoded by ACP3 or NT5C2 or NT5C1A or NT5C3A or NT5C or NT5E or NT5C3B or RBAK or NT5C1B or NT5M or NT5C1B-RDH14. PMID 1550832. Closed in the default model.
- adenosine + ATP -> ADP + AMP + H+ in the cytosol. MAR04012 (EC 2.7.1.20, 2.7.1.74), encoded by ADK or DCK. PMID 132087, 3030413, 6315069.
- adenosine + H2O -> inosine + NH3 in the cytosol. MAR04481 (EC 3.5.4.4), encoded by ADA2 or ADA. PMID 15016824.
- inosine + Pi <-> hypoxanthine + ribose-1-phosphate in the cytosol. MAR04574 (EC 2.4.2.1), encoded by PNP. PMID 2301, 37803.
- IMP + PPi <-> hypoxanthine + PRPP in the cytosol. MAR04418 (EC 2.4.2.8), encoded by HPRT1. PMID 16861950.
- H2O + hypoxanthine + NAD+ -> H+ + NADH + xanthine in the cytosol. MAR04519 (EC 1.17.1.4), encoded by XDH. PMID 2713424, 8248161. Closed in the default model.
- H2O + NAD+ + xanthine -> H+ + NADH + urate in the cytosol. MAR04646 (EC 1.17.1.4), encoded by XDH. PMID 11246119, 12632927.
- H2O2 + urate -> alloxan + 2 H+ + urea in the cytosol. MAR06602 (EC 1.11.1.7), encoded by PRDX6 or EPX or PXDN or PXDNL or LPO. PMID 10600166. Closed in the default model.
- H2O + urate radical <-> hydroxide + urate in the cytosol. MAR06605, no gene assigned. PMID 8325534.
- ascorbate + urate radical <-> monodehydroascorbate + urate in the cytosol. MAR06606, no gene assigned. PMID 8325534.
- H2O + O2 + urate <-> 5-hydroxyisourate + H2O2 in the cytosol. MAR06611 (EC 1.7.3.3), no gene assigned.
- 5-hydroxyisourate + H2O -> allantoin + CO2 in the cytosol. MAR06610, no gene assigned. PMID 8248161, 11342423.
- urate -> H+ + urate radical in the cytosol. RE2591C (EC 2.5.1.18), no gene assigned. PMID 8325534. Closed in the default model.
- H2O + urate radical -> hydroxyl radical + urate in the cytosol. MAR06607, no gene assigned. Closed in the default model.
- H2O + O2 + xanthine -> H2O2 + urate in the cytosol. MAR04649 (EC 1.17.3.2), encoded by XDH. PMID 16087479, 1643670, 16756494, 18600557, 8343533. Closed in the default model.
- Pi + xanthosine <-> ribose-1-phosphate + xanthine in the cytosol. MAR04663 (EC 2.4.2.1), encoded by PNP. PMID 2301, 37803.
- guanosine + Pi <-> guanine + ribose-1-phosphate in the cytosol. MAR04651 (EC 2.4.2.15, 2.4.2.1), encoded by PNP. PMID 2301, 37803.
- GMP + PPi <-> guanine + PRPP in the cytosol. MAR04452 (EC 2.4.2.8), encoded by HPRT1. PMID 15178494, 17081813, 7402756.
- guanine + H2O -> NH3 + xanthine in the cytosol. MAR04518 (EC 3.5.4.3), encoded by GDA. PMID 10348987, 14342518, 16742482, 4821397, 4822729, 950009. Closed in the default model.
- PRPP + xanthine -> PPi + xanthosine-5-phosphate in the cytosol. MAR04664 (EC 2.4.2.22), encoded by HPRT1.
- ATP + glutamine + H2O + xanthosine-5-phosphate -> AMP + glutamate + GMP + 2 H+ + PPi in the cytosol. MAR04046 (EC 6.3.5.2), encoded by GMPS. PMID 3436958, 6260205, 8089153.
- ADP + GDP <-> ATP + GMP in the cytosol. MAR04020 (EC 2.7.4.8), encoded by GUK1. PMID 8663313.
- GMP + H+ + NADPH -> IMP + NADP+ + NH3 in the cytosol. MAR04419 (EC 1.7.1.7), encoded by GMPR2 or GMPR. PMID 12009299, 12669231. Closed in the default model.
- FAICAR <-> H2O + IMP in the cytosol. MAR04038 (EC 3.5.4.10), encoded by ATIC. PMID 8567683, 9332377.
- H2O + IMP + NAD+ -> H+ + NADH + xanthosine-5-phosphate in the cytosol. MAR04040 (EC 1.1.1.205), encoded by IMPDH1 or IMPDH2. PMID 4371273.
- ATP + NH3 + xanthosine-5-phosphate -> AMP + GMP + H+ + PPi in the cytosol. MAR04453 (EC 6.3.4.1), encoded by GMPS. PMID 6260205, 6698284, 7559506, 7706277, 8089153.
- GMP + H2O -> guanosine + Pi in the cytosol. MAR04449 (EC 3.1.3.5), encoded by ACP3 or NT5C2 or NT5C1A or NT5C3A or NT5C or NT5E or NT5C3B or RBAK or NT5C1B or NT5M or NT5C1B-RDH14. PMID 10899995. Closed in the default model.
- H2O + xanthosine-5-phosphate -> Pi + xanthosine in the cytosol. MAR04705 (EC 3.1.3.5), encoded by ACP3 or NT5C2 or NT5C1A or NT5C3A or NT5C or NT5E or NT5C3B or RBAK or NT5C1B or NT5M or NT5C1B-RDH14. PMID 11690631, 17405878, 6284244, 7999131. Closed in the default model.
- aspartate + GTP + IMP -> adenylosuccinate + GDP + 2 H+ + Pi in the cytosol. MAR04042 (EC 6.3.4.4), encoded by ADSS2 or ADSS1. PMID 1592113.
- AMP + fumarate <-> adenylosuccinate in the cytosol. MAR04412 (EC 4.3.2.2), encoded by TNRC6B or ADSL. PMID 1872474.
- H2O + IMP -> inosine + Pi in the cytosol. MAR04417 (EC 3.1.3.5), encoded by ACP3 or NT5C2 or NT5C1A or NT5C3A or NT5C or NT5E or NT5C3B or RBAK or NT5C1B or NT5M or NT5C1B-RDH14. PMID 11690631, 7999131. Closed in the default model.
- ATP + inosine -> ADP + H+ + IMP in the cytosol. Insosine Kinase, no gene assigned. Closed in the default model.
- 2-deoxy-D-ribose-1-phosphate + guanine <-> deoxyguanosine + Pi in the cytosol. MAR04603 (EC 2.4.2.1, 2.4.2.4), encoded by TYMP or PNP. PMID 2301, 37803.
- ATP + deoxyguanosine -> ADP + dGMP + H+ in the cytosol. MAR04600 (EC 2.7.1.113), encoded by DGUOK. PMID 15748706.
- dGMP + H2O -> deoxyguanosine + Pi in the cytosol. MAR04602 (EC 3.1.3.5), encoded by ACP3 or NT5C2 or NT5C1A or NT5C3A or NT5C or NT5E or NT5C3B or RBAK or NT5C1B or NT5M or NT5C1B-RDH14. PMID 11690631, 17405878, 6284244, 7999131. Closed in the default model.
- ADP + dGDP <-> ATP + dGMP in the cytosol. MAR05353 (EC 2.7.4.8), encoded by GUK1. PMID 164875, 211390, 3024975, 4307347, 5552394.
- AMP + PPi <-> adenine + PRPP in the cytosol. MAR04085 (EC 2.4.2.7), encoded by APRT. PMID 6778226, 692402.
- 2-deoxy-D-ribose-1-phosphate + adenine <-> deoxyadenosine + Pi in the cytosol. MAR04695 (EC 2.4.2.1, 2.4.2.4), encoded by TYMP or PNP. PMID 2301, 37803.
- deoxyadenosine + H2O -> deoxyinosine + NH3 in the cytosol. MAR04694 (EC 3.5.4.4), encoded by ADA2 or ADA. PMID 12381379, 4625871, 9388.
- 2-deoxy-D-ribose-1-phosphate + hypoxanthine <-> deoxyinosine + Pi in the cytosol. MAR04709 (EC 2.4.2.1, 2.4.2.4), encoded by TYMP or PNP. PMID 2301, 37803.
- adenine + H2O -> hypoxanthine + NH3 in the cytosol. MAR09797, no gene assigned. Closed in the default model.
- H2O + hypoxanthine + O2 -> H2O2 + xanthine in the cytosol. MAR04520 (EC 1.17.3.2), encoded by XDH. PMID 11993848, 1643670, 3010873, 8343533. Closed in the default model.
- glutamine + H2O + PRPP -> 5-phosphoribosylamine + glutamate + PPi in the cytosol. MAR04406 (EC 2.4.2.14), encoded by PPAT. PMID 447621, 8380692.
- 5-phosphoribosylamine + ATP + glycine -> ADP + GAR + H+ + Pi in the cytosol. MAR04799 (EC 6.3.4.13), encoded by GART. PMID 8299947.
- adenosine + GTP -> AMP + GDP + H+ in the cytosol. Adenosine Kinase, no gene assigned. PMID 16816105, 17403938. Closed in the default model.
- adenosine + dGTP -> AMP + dGDP + H+ in the cytosol. Adenosine Kinase, no gene assigned. PMID 16816105, 17403938. Closed in the default model.
- dGDP + H+ + PEP -> dGTP + pyruvate in the cytosol. MAR04573 (EC 2.7.1.40), encoded by PKM or PKLR. PMID 1009117, 7154942. Closed in the default model.
- ADP + dGTP -> ATP + dGDP in the cytosol. MAR04570 (EC 2.7.4.6), encoded by NME1-NME2 or NME3 or NME4 or NME5 or NME7 or NME6 or NME1 or NME2. PMID 11768308, 2546816, 2832402. Closed in the default model.
- AMP + H2O -> adenosine + Pi in the extracellular. MAR04081 (EC 3.1.3.5), encoded by ACP3 or NT5C2 or NT5C1A or NT5C3A or NT5C or NT5E or NT5C3B or RBAK or NT5C1B or NT5M or NT5C1B-RDH14. PMID 1550832. Closed in the default model.
- adenosine + H2O -> inosine + NH3 in the extracellular. MAR04482 (EC 3.5.4.4), encoded by ADA2 or ADA. PMID 15016824.
- AMP + H2O -> adenosine + Pi in the mitochondria. MAR04082 (EC 3.1.3.5), encoded by ACP3 or NT5C2 or NT5C1A or NT5C3A or NT5C or NT5E or NT5C3B or RBAK or NT5C1B or NT5M or NT5C1B-RDH14. PMID 1550832. Closed in the default model.
- GTP -> cGMP + PPi in the cytosol. MAR04022 (EC 4.6.1.1, 4.6.1.2), encoded by (GUCY1B1 and GUCY1A1) or GUCY2C or ADCY2 or GUCY2F or ADCY7 or ADCY4 or GUCY2D or ADCY3 or ADCY10 or GUCY1A2 or ADCY8 or NPR2 or ADCY9 or ADCY1 or NPR1 or ADCY5 or ADCY6. PMID 11952099.
- cGMP + H2O -> GMP + H+ in the cytosol. MAR04048 (EC 3.1.4.17, 3.1.4.35), encoded by PDE4A or PDE8A or PDE6C or PDE4C or PDE10A or PDE8B or PDE4D or PDE1A or PDE1B or PDE11A or PDE6A or PDE6B or IL18BP or PDE5A or PDE6H or PDE3B or PDE1C or PDE6D or PDE9A or PDE7B or PDE3A or PDE4B or PDE6G or PDE2A or PDE7A. PMID 14604994. Closed in the default model.
- AMP + H2O -> IMP + NH3 in the cytosol. MAR04080 (EC 3.5.4.17, 3.5.4.6), encoded by AMPD2 or AMPD1 or AMPD3. PMID 12482028, 7034783. Closed in the default model.
- AMP + PPi <-> adenine + PRPP in the extracellular. MAR04086 (EC 2.4.2.7), encoded by APRT. PMID 6778226, 692402.
- GDP + H2O -> GMP + H+ + Pi in the extracellular. MAR04134 (EC 3.6.1.5, 3.6.1.6, 3.6.1.42), encoded by ENTPD2 or ENTPD1 or ENTPD3 or CANT1 or ENTPD5 or ENTPD8 or ENTPD4 or ENTPD6. PMID 8529670.
- GMP + H2O -> guanosine + Pi in the extracellular. MAR04450 (EC 3.1.3.5), encoded by ACP3 or NT5C2 or NT5C1A or NT5C3A or NT5C or NT5E or NT5C3B or RBAK or NT5C1B or NT5M or NT5C1B-RDH14. PMID 10899995.
- ADP + GDP <-> ATP + GMP in the mitochondria. MAR04135 (EC 2.7.4.8), encoded by GUK1. PMID 8663313.
- ADP + GMP + H+ -> ATP + guanosine in the mitochondria. MAR04451 (EC 2.7.1.73), no gene assigned.
- GTP + H2O -> GMP + H+ + PPi in the cytosol. MAR04168 (EC 3.6.1.19, 3.6.1.8), encoded by ITPA. PMID 11278832, 4310599.
- GDP + H+ + PEP -> GTP + pyruvate in the cytosol. MAR04171 (EC 2.7.1.40), encoded by PKM or PKLR. PMID 1009117, 7154942. Closed in the default model.
- H2O + ITP -> H+ + IDP + Pi in the extracellular. MAR04290 (EC 3.6.1.5), encoded by ENTPD1 or ENTPD3 or ENTPD8. PMID 15652174, 16752921, 17095758. Closed in the default model.
- glucose + ITP -> glucose-6-phosphate + H+ + IDP in the cytosol. MAR04486 (EC 2.7.1.1), encoded by HKDC1 or HK1 or HK2 or HK3. PMID 16906315, 7061426, 7150652, 8717435. Closed in the default model.
- ADP + ITP <-> ATP + IDP in the cytosol. MAR04291 (EC 2.7.4.6), encoded by NME1-NME2 or NME3 or NME4 or NME5 or NME7 or NME6 or NME1 or NME2. PMID 11768308.
- fructose + ITP -> fructose-6-phosphate + H+ + IDP in the cytosol. MAR04488 (EC 2.7.1.1), encoded by HKDC1 or HK1 or HK2 or HK3. PMID 16906315, 7061426, 7150652, 8717435. Closed in the default model.
- ITP + mannose -> H+ + IDP + mannose-6-phosphate in the cytosol. MAR04492 (EC 2.7.1.1), encoded by HKDC1 or HK1 or HK2 or HK3. PMID 16906315, 7061426, 7150652, 8717435. Closed in the default model.
- glucosamine + ITP -> glucosamine-6-phosphate + H+ + IDP in the cytosol. MAR04495 (EC 2.7.1.1), encoded by HKDC1 or HK1 or HK2 or HK3. PMID 16906315, 7061426, 7150652, 8717435.
- ATP + thioredoxin -> dATP + H2O + oxidized thioredoxin in the cytosol. MAR04611 (EC 1.17.4.1), encoded by (RRM2B and TXN2 and RRM1 and RRM2) or (RRM2B and TXN and RRM1 and RRM2). PMID 6121703, 8074691.
- dATP + glucose -> dADP + glucose-6-phosphate + H+ in the cytosol. MAR04487 (EC 2.7.1.1), encoded by HKDC1 or HK1 or HK2 or HK3. PMID 16906315, 7061426, 7150652, 8717435. Closed in the default model.
- dADP + H+ + PEP -> dATP + pyruvate in the cytosol. MAR04421 (EC 2.7.1.40), encoded by PKM or PKLR. PMID 1009117, 7154942. Closed in the default model.
- dATP + fructose -> dADP + fructose-6-phosphate + H+ in the cytosol. MAR04489 (EC 2.7.1.1), encoded by HKDC1 or HK1 or HK2 or HK3. PMID 16906315, 7061426, 7150652, 8717435. Closed in the default model.
- ADP + dADP -> ATP + dAMP in the cytosol. MAR04480 (EC 2.7.4.11, 2.7.4.3), encoded by AK2 or ACADVL or AK6 or ACOX3 or AK1 or ACADM or AK7 or AK3 or ACAD8 or AK5 or AK9 or AK4 or AK8 or ACAD9. PMID 11768308. Closed in the default model.
- dAMP + H2O -> deoxyadenosine + Pi in the cytosol. MAR04632 (EC 3.1.3.5), encoded by ACP3 or NT5C2 or NT5C1A or NT5C3A or NT5C or NT5E or NT5C3B or RBAK or NT5C1B or NT5M or NT5C1B-RDH14. PMID 11690631, 17405878, 6284244, 7999131. Closed in the default model.
- dATP + mannose -> dADP + H+ + mannose-6-phosphate in the cytosol. MAR04493 (EC 2.7.1.1), encoded by HKDC1 or HK1 or HK2 or HK3. PMID 16906315, 7061426, 7150652, 8717435. Closed in the default model.
- dATP + glucosamine -> dADP + glucosamine-6-phosphate + H+ in the cytosol. MAR04496 (EC 2.7.1.1), encoded by HKDC1 or HK1 or HK2 or HK3. PMID 16906315, 7061426, 7150652, 8717435. Closed in the default model.
- ADP + dATP -> ATP + dADP in the cytosol. MAR04044 (EC 2.7.4.6), encoded by NME1-NME2 or NME3 or NME4 or NME5 or NME7 or NME6 or NME1 or NME2. PMID 11768308. Closed in the default model.
- ADP + thioredoxin -> dADP + H2O + oxidized thioredoxin in the cytosol. MAR04612 (EC 1.17.4.1), encoded by (RRM2B and TXN2 and RRM1 and RRM2) or (RRM2B and TXN and RRM1 and RRM2). PMID 6121703, 8074691.
- GTP + thioredoxin -> dGTP + H2O + oxidized thioredoxin in the cytosol. MAR04614 (EC 1.17.4.1), encoded by (RRM2B and TXN2 and RRM1 and RRM2) or (RRM2B and TXN and RRM1 and RRM2). PMID 6121703, 8074691.
- GDP + thioredoxin -> dGDP + H2O + oxidized thioredoxin in the cytosol. MAR04615 (EC 1.17.4.1), encoded by (RRM2B and TXN2 and RRM1 and RRM2) or (RRM2B and TXN and RRM1 and RRM2). PMID 6121703, 8074691.
- CTP + thioredoxin -> dCTP + H2O + oxidized thioredoxin in the cytosol. MAR04617 (EC 1.17.4.1), encoded by (RRM2B and TXN2 and RRM1 and RRM2) or (RRM2B and TXN and RRM1 and RRM2). PMID 6121703, 8074691.
- thioredoxin + UTP -> dUTP + H2O + oxidized thioredoxin in the cytosol. MAR04618 (EC 1.17.4.1), encoded by (RRM2B and TXN2 and RRM1 and RRM2) or (RRM2B and TXN and RRM1 and RRM2). PMID 6121703, 8074691.
- CDP + thioredoxin -> dCDP + H2O + oxidized thioredoxin in the cytosol. MAR04619 (EC 1.17.4.1), encoded by (RRM2B and TXN2 and RRM1 and RRM2) or (RRM2B and TXN and RRM1 and RRM2). PMID 6121703, 8074691.
- thioredoxin + UDP -> dUDP + H2O + oxidized thioredoxin in the cytosol. MAR04621 (EC 1.17.4.1), encoded by (RRM2B and TXN2 and RRM1 and RRM2) or (RRM2B and TXN and RRM1 and RRM2). PMID 6121703, 8074691.
- 5-phosphoribosyl-4-carboxy-5-aminoimidazole + H+ <-> AIR + CO2 in the cytosol. MAR04804 (EC 4.1.1.21), encoded by PAICS. PMID 4772278.
- ATP + glutamine + H2O + N-formyl-GAR -> 5-phosphoribosylformylglycinamidine + ADP + glutamate + H+ + Pi in the cytosol. MAR04808 (EC 6.3.5.3), encoded by PFAS. PMID 6722784.
- 5-phosphoribosylformylglycinamidine + ATP -> ADP + AIR + 2 H+ + Pi in the cytosol. MAR04802 (EC 6.3.3.1), encoded by GART. PMID 4084560.
- 5-phosphoribosyl-4-carboxy-5-aminoimidazole + aspartate + ATP -> ADP + H+ + Pi + SAICAR in the cytosol. MAR04810 (EC 6.3.2.6), encoded by PAICS. PMID 17224163.
- AICAR + fumarate <-> SAICAR in the cytosol. MAR04812 (EC 4.3.2.2), encoded by TNRC6B or ADSL. PMID 1872474.
- 10-formyl-THF + AICAR <-> FAICAR + THF in the cytosol. MAR04814 (EC 2.1.2.3), encoded by ATIC. PMID 11381136.
- GTP + uridine -> GDP + H+ + UMP in the cytosol. MAR05301 (EC 2.7.1.48), encoded by UCK1 or UCK2 or UCKL1.
- H2O2 + urate -> alloxan + 2 H+ + urea in the extracellular. MAR06603 (EC 1.11.1.7), encoded by PRDX6 or EPX or PXDN or PXDNL or LPO. PMID 10600166. Closed in the default model.
- ADP-ribose + H2O -> AMP + 2 H+ + ribose-5-phosphate in the cytosol. MAR07144 (EC 3.6.1.13, 3.6.1.53), encoded by TRPM2 or NUDT5 or ADPRM or NUDT9. Closed in the default model.
- H2O + hypoxanthine + O2 -> H2O2 + xanthine in the peroxisome. MAR08755 (EC 1.17.3.2), encoded by XDH. Closed in the default model.
- H2O + NAD+ + xanthine -> H+ + NADH + urate in the peroxisome. MAR04648 (EC 1.17.1.4), encoded by XDH. PMID 11246119, 12632927. Closed in the default model.
- H2O + O2 + xanthine -> H2O2 + urate in the peroxisome. MAR04650 (EC 1.17.3.2), encoded by XDH. PMID 16087479, 1643670, 16756494, 18600557, 8343533. Closed in the default model.
- ADP + GTP -> ATP + GDP in the cytosol. MAR04016 (EC 2.7.4.6), encoded by NME1-NME2 or NME3 or NME4 or NME5 or NME7 or NME6 or NME1 or NME2. PMID 11768308. Closed in the default model.
- ADP + GTP -> ATP + GDP in the mitochondria. MAR04018 (EC 2.7.4.6), encoded by NME1-NME2 or NME3 or NME4 or NME5 or NME7 or NME6 or NME1 or NME2. PMID 11768308. Closed in the default model.
- ADP + dATP -> ATP + dADP in the mitochondria. MAR04420 (EC 2.7.4.6), encoded by NME1-NME2 or NME3 or NME4 or NME5 or NME7 or NME6 or NME1 or NME2. PMID 11768308.
- ADP + dGTP -> ATP + dGDP in the mitochondria. MAR04572 (EC 2.7.4.6), encoded by NME1-NME2 or NME3 or NME4 or NME5 or NME7 or NME6 or NME1 or NME2. PMID 11768308, 2546816, 2832402.

Genes: ENTPD2, ENTPD1, ENTPD3, CANT1, ENTPD5, ENTPD8, ENTPD4, ENTPD6, GUCY1B1, GUCY1A1, GUCY2C, ADCY2, GUCY2F, ADCY7, ADCY4, GUCY2D, ADCY3, ADCY10, GUCY1A2, ADCY8, NPR2, ADCY9, ADCY1, NPR1, ADCY5, ADCY6, AK2, AK6, AK1, AK7, AK3, AK5, AK9, AK4, AK8, TAF9, ACP3, NT5C2, NT5C1A, NT5C3A, NT5C, NT5E, NT5C3B, RBAK, NT5C1B, NT5M, NT5C1B-RDH14, ADK, DCK, PDE4A, PDE8A, PDE6C, PDE4C, PDE10A, PDE8B, PDE4D, PDE1A, PDE1B, PDE11A, PDE6A, PDE6B, IL18BP, PDE5A, PDE6H, PDE3B, PDE1C, PDE6D, PDE9A, PDE7B, PDE3A, PDE4B, PDE6G, PDE2A, PDE7A, GUK1, ATIC, IMPDH1, IMPDH2, ADSS2, ADSS1, GMPS, AMPD2, AMPD1, AMPD3, APRT, ITPA, PKM, PKLR, PPAT, TNRC6B, ADSL, HPRT1, GMPR2, GMPR, ACADVL, ACOX3, ACADM, ACAD8, ACAD9, ADA2, ADA, HKDC1, HK1, HK2, HK3, GDA, XDH, PNP, DGUOK, TYMP, RRM2B, TXN2, RRM1, RRM2, TXN, GART, PAICS, PFAS, UCK1, UCK2, UCKL1, PRDX6, EPX, PXDN, PXDNL, LPO, TRPM2, NUDT5, ADPRM, NUDT9, NME1-NME2, NME3, NME4, NME5, NME7, NME6, NME1, NME2

Subsystem: Purine metabolism